Sulfur cycle - Micromonospora endophytica
KEGG pathway meno01320
Organism: Micromonospora endophytica (Prokaryotes > Bacteria > Actinomycetota > Micromonospora)
The steps and any description are KEGG's general ones. This genome's genes are matched to them by orthology.
Only part of this genome's gene assignments is listed here.
Class: Pathway map

Assimilatory sulfate reduction, sulfate => H2S (module M00176, partly present):
1. Sulfate => Adenylyl sulfate. ATP + Sulfate <=> Diphosphate + Adenylyl sulfate (R00529, EC 2.7.7.4). Catalysed by sulfate adenylyltransferase subunit 1: Jiend_20910, Jiend_51430; sulfate adenylyltransferase subunit 2: Jiend_20920, cysD (Jiend_51420); sulfate adenylyltransferase: sopT (Jiend_37240).
2. Adenylyl sulfate => 3'-Phosphoadenylyl sulfate. Reaction R00509.
3. 3'-Phosphoadenylyl sulfate => Sulfite. Thioredoxin + 3'-Phosphoadenylyl sulfate <=> Thioredoxin disulfide + Sulfite + Adenosine 3',5'-bisphosphate (R02021, EC 1.8.4.8). Catalysed by phosphoadenosine phosphosulfate reductase: Jiend_38680.
4. Sulfite => Hydrogen sulfide. Hydrogen sulfide + 6 Oxidized ferredoxin + 3 H2O <=> Sulfite + 6 Reduced ferredoxin + 6 H+ (R00859, EC 1.8.7.1). Catalysed by sulfite reductase (ferredoxin): Jiend_38650, Jiend_38660.

Further reactions:
  Hydrogen sulfide => L-Cysteine. O-Acetyl-L-serine + Hydrogen sulfide <=> L-Cysteine + Acetate (R00897, EC 2.5.1.47). Catalysed by cysteine synthase: Jiend_25100.

Other genes on the map:
  Jiend_01170: membrane protein [K16937; EC 1.8.5.2]
